# Cardiolipin Biosynthesis CL(14:1(9Z)/15:0/18:0/25:1(11Z)) (PW010795)

Organism: Saccharomyces cerevisiae S288C
Source: YMDB

## Reactions of these enzymes among the pathway's metabolites
1. PA(14:1(9Z)/15:0) + Hydrogen Ion + Cytidine triphosphate => Pyrophosphate + CDP-DG(14:1(9Z)/15:0); enzyme: Phosphatidate cytidylyltransferase (CDS1), Phosphatidate cytidylyltransferase, mitochondrial (TAM41)
2. CDP-DG(14:1(9Z)/15:0) + Glycerol 3-phosphate => PGP(16:0/16:0) + Hydrogen Ion + Cytidine monophosphate; enzyme: CDP-diacylglycerol--glycerol-3-phosphate 3-phosphatidyltransferase (PGS1)
3. PGP(16:0/16:0) + water => phosphate + PG(16:0/16:0); enzyme: Phosphatidylglycerophosphatase GEP4, mitochondrial (GEP4)
4. PG(16:0/16:0) + CDP-DG(18:0/25:1(11Z)) => Cytidine monophosphate + Hydrogen Ion + CL(14:1(9Z)/15:0/18:0/25:1(11Z)); enzyme: Cardiolipin synthase (CRD1)
5. CL(14:1(9Z)/15:0/18:0/25:1(11Z)) => 1-MLCL(0:0/16:0/16:0/16:0); enzyme: Cld1p (N1P9W4)
6. 2-MLCL(16:0/16:0/16:0/0:0) => CL(14:1(9Z)/15:0/18:0/25:1(11Z)); enzyme: Taz1p (N1NWI7)

## Proteins
Probable 1-acyl-sn-glycerol-3-phosphate acyltransferase (SLC1, YDL052C, P33333); Glycerol-3-phosphate O-acyltransferase 1 (GPT1, YBL011W, P32784); Glycerol-3-phosphate O-acyltransferase 2 (GPT2, YKR067W, P36148); Lysophospholipid acyltransferase (ALE1, YOR175C, Q08548); CDP-diacylglycerol--glycerol-3-phosphate 3-phosphatidyltransferase (PGS1, YCL004W, P25578); Phosphatidate cytidylyltransferase (CDS1, YBR029C, P38221); Cardiolipin synthase (CRD1, YDL142C, Q07560); Lipase 5 (TGL5, YOR081C, Q12043); Lipase 4 (TGL4, YKR089C, P36165); Phosphatidylglycerophosphatase GEP4, mitochondrial (GEP4, YHR100C, P38812); Taz1p (N1NWI7); Cld1p (N1P9W4); Mitochondrial distribution and morphology protein 35 (MDM35, YKL053C-A, O60200); Mitochondrial distribution and morphology protein 10 (MDM10, YAL010C, P18409); Maintenance of mitochondrial morphology protein 1 (MMM1, YLL006W, P41800); Mitochondrial distribution and morphology protein 34 (MDM34, YGL219C, P53083); Phosphatidate cytidylyltransferase, mitochondrial (TAM41, YGR046W, P53230); Protein UPS1, mitochondrial (UPS1, YLR193C, Q05776); Lysophosphatidic acid:oleoyl-CoA acyltransferase 1 (LOA1, YPR139C, Q06508); Mitochondrial distribution and morphology protein 12 (MDM12, YOL009C, Q92328)

## Metabolites
Coenzyme A; Glycerol 3-phosphate; Pyrophosphate; LPA(16:0/0:0); Cytidine triphosphate; Palmityl-CoA; Dihydroxyacetone phosphate; Cytidine monophosphate; NADPH; NADP; hexadec-2-enoyl-CoA; palmitoyl-CoA; hydron; water; phosphate; PA(16:0/16:1(9Z)); CL(14:1(9Z)/15:0/18:0/25:1(11Z)); 1-MLCL(0:0/16:0/16:0/16:0); 2-MLCL(16:0/16:0/16:0/0:0); CDP-DG(14:1(9Z)/15:0); CDP-DG(18:0/25:1(11Z)); PA(14:1(9Z)/15:0); PGP(16:0/16:0); PG(16:0/16:0); Glycerone phosphate